Transport, Outer Membrane in an organism or community that the file does not name
Subsystem of SRR9205896.asm1 (Gibbons-Lab/2021_microbiome_course_data), a genome-scale metabolic model of an organism or community that the file does not name. It holds 40 reactions and 7 genes.
The model file names no subsystems; reactions are grouped by the subsystem or pathway that their identifiers have in BiGG, VMH, KEGG or MetaCyc, so a group may be only a fragment of its pathway.

reaction | equation | compartment | EC | gene rule | PMID
14GLUCANtexi: 1,4-alpha-D-glucan transport via diffusion (extracellular to periplasm) irreversible | 1,4-alpha-D-glucan [extracellular space] -> 1,4-alpha-D-glucan [periplasm] | several | 2.4.1.161 | - | -
25DKGLCNtex: 2 5 diketo D gluconate transport via diffusion  extracellular to periplasm | 2,5-diketo-D-gluconate [extracellular space] <-> 2,5-diketo-D-gluconate [periplasm] | several | - | - | -
2DHGLCNtex: Ketogluconate transport via diffusion  extracellular to periplasm | 2-Dehydro-D-gluconate [extracellular space] <-> 2-Dehydro-D-gluconate [periplasm] | several | - | - | -
4OXPTNtex: 4 Oxopentanoate transport via diffusion | 4 Oxopentanoate [extracellular space] <-> 4 Oxopentanoate [periplasm] | several | - | - | -
APCtex: Ampicilin transport  extracellular | Ampicillin [extracellular space] <-> Ampicillin [periplasm] | several | - | - | -
CARNtex: L Carnosine transport via diffusion  extracellular to periplasm | L-Carnosine [extracellular space] <-> L-Carnosine [periplasm] | several | - | - | -
CMtpp: Chloramphenicol transport via TolC system | Chloramphenicol [periplasm] + H+ [periplasm] -> Chloramphenicol [extracellular space] + H+ [cytosol] | several | - | k141_69_113 or (k141_108_79 and k141_34_23) or (k141_108_79 and k141_34_23 and k141_34_24) | -
COt_1: Co transport via diffusion (extracellular to periplasm) | Carbon monoxide [extracellular space] <-> Carbon monoxide [periplasm] | several | - | none (spontaneous) | -
DOXRBCNtpp: Doxorubicin transport via TolC system | Doxorubicin [periplasm] + H+ [periplasm] -> Doxorubicin [extracellular space] + H+ [cytosol] | several | - | k141_108_79 and k141_34_23 | -
FE3DCITtonex: Ferric-dicitrate transport via ton system (extracellular) | Fe(III)dicitrate [extracellular space] + H+ [periplasm] -> Fe(III)dicitrate [periplasm] + H+ [cytosol] | several | - | k141_43_11 | -
FEENTERtonex: Fe-enterobactin transport via ton system (extracellular) | Fe-enterobactin [extracellular space] + H+ [periplasm] -> Fe-enterobactin [periplasm] + H+ [cytosol] | several | - | k141_43_18 | -
FUSAtpp: Fusidic acid transport via TolC system | Fusidic acid [periplasm] + H+ [periplasm] -> Fusidic acid [extracellular space] + H+ [cytosol] | several | - | k141_108_79 and k141_34_23 | -
HCO3tex: Bicarbonate transport via diffusion (extracellular to periplasm) | Bicarbonate [extracellular space] <-> Bicarbonate [periplasm] | several | - | - | -
HPAtexi: Heptanoate transport via diffusion  extracellular to periplasm | Heptanoate [extracellular space] -> Heptanoate [periplasm] | several | - | - | -
MALTtexi: MaltoseMaltotriose transport via diffusion (extracellular to periplasm) irreversible | Maltose [extracellular space] -> Maltose [periplasm] | several | - | - | -
M_Xylt1: M xylene  outer membrane porin transport | M-Xylene [extracellular space] <-> M-Xylene [periplasm] | several | - | - | -
N2tex: Nitrogen exchange, diffusion (extra-organism to periplasm) | Nitrogen [extracellular space] <-> Nitrogen [periplasm] | several | - | - | -
PHEDCAtexi: 1  Phenyldecanoic acid transport via diffusion  extracellular to periplasm | 10 Phenyldecanoic acid [extracellular space] -> 10 Phenyldecanoic acid [periplasm] | several | - | - | -
PHEHPAtexi: 7 Phenylheptanoic acid transport via diffusion  extracellular to periplasm | 7 Phenylheptanoic acid [extracellular space] -> 7 Phenylheptanoic acid [periplasm] | several | - | - | -
PHEHXAtexi: 6 Phenylhexanoic transport via diffusion  extracellular to periplasm | 6 Phenylhexanoic acid [extracellular space] -> 6 Phenylhexanoic acid [periplasm] | several | - | - | -
PHENONAtexi: 9 Phenylnonanoic acid transport via diffusion  extracellular to periplasm | 9 Phenylnonanoic acid [extracellular space] -> 9 Phenylnonanoic acid [periplasm] | several | - | - | -
PHEOCTAtexi: 8 Phenyloctanoic acid transport via diffusion  extracellular to periplasm | 8 Phenyloctanoic acid [extracellular space] -> 8 Phenyloctanoic acid [periplasm] | several | - | - | -
PHEPTtexi: 5 Phenylvaleric acid transport via diffusion  extracellular to periplasm | 5 phenylvaleric acid [extracellular space] -> 5 phenylvaleric acid [periplasm] | several | - | - | -
PTAtex: Pentanoate transport via diffusion (extracellular to periplasm) | Pentanoate [extracellular space] <-> Pentanoate [periplasm] | several | - | - | -
P_Xylt1: P xylene  outer membrane porin transport | P-methyltoluene [extracellular space] <-> P-methyltoluene [periplasm] | several | - | - | -
RHAP100tex: R 3 Hydroxyphenyl acid transport diffusion C100  extracellularperiplasm | 3 Hydroxy 10 phenyldecanoic acid [periplasm] <-> 3 Hydroxy 10 phenyldecanoic acid [extracellular space] | several | - | - | -
RHAP50tex: R 3 Hydroxyphenyl acid transport diffusion C50  extracellularperiplasm | 3 Hydroxy 5 phenylpentanoic acic [periplasm] <-> 3 Hydroxy 5 phenylpentanoic acic [extracellular space] | several | - | - | -
RHAP60tex: R 3 Hydroxyphenyl acid transport diffusion C60  extracellularperiplasm | 3 Hydroxy 6 phenylhexanoic acid [periplasm] <-> 3 Hydroxy 6 phenylhexanoic acid [extracellular space] | several | - | - | -
RHAP70tex: R 3 Hydroxyphenyl acid transport diffusion C70  extracellularperiplasm | 3 Hydroxy 7 phenylheptanoic acid [periplasm] <-> 3 Hydroxy 7 phenylheptanoic acid [extracellular space] | several | - | - | -
RHAP80tex: R 3 Hydroxyphenyl acid transport diffusion C80  extracellularperiplasm | 3 Hydroxy 8 phenyloctanoic acid [periplasm] <-> 3 Hydroxy 8 phenyloctanoic acid [extracellular space] | several | - | - | -
RHAP90tex: R 3 Hydroxyphenyl acid transport diffusion C90  extracellularperiplasm | 3 Hydroxy 9 phenylnonanoic acid [periplasm] <-> 3 Hydroxy 9 phenylnonanoic acid [extracellular space] | several | - | - | -
SALCHS4FEtonex: Salmochelin S4 Fe III transport via ton system extracellular | H+ [periplasm] + Salmochelin-S4-Fe-III [extracellular space] -> H+ [cytosol] + Salmochelin-S4-Fe-III [periplasm] | several | - | k141_43_11 | -
SHEMEtonex: Siroheme ton dependend transport system  extracellular to periplasm | H+ [periplasm] + Siroheme [extracellular space] -> H+ [cytosol] + Siroheme [periplasm] | several | - | k141_93_62 | -
TNTtex: Trinitrotoluene transport via diffusion  extracellular to periplasm  irreversible | 2 4 6 Trinitrotoluene [extracellular space] -> 2 4 6 Trinitrotoluene [periplasm] | several | - | - | -
TOLtex: Toluene  outer membrane porin transport | Toluene [extracellular space] <-> Toluene [periplasm] | several | - | - | -
TTRCYCtpp: Tetracycline transport via TolC system | H+ [periplasm] + Tetracycline [periplasm] -> H+ [cytosol] + Tetracycline [extracellular space] | several | - | k141_69_113 or (k141_108_79 and k141_34_23) or (k141_108_79 and k141_34_23 and k141_34_24) | -
NOVBCNtex: Novobiocin transport via diffusion (extracellular to periplasm) | Novobiocin [extracellular space] <-> Novobiocin [periplasm] | several | - | none (spontaneous) | -
NOVBCNtpp: Novobiocin transport via TolC system | H+ [periplasm] + Novobiocin [periplasm] -> H+ [cytosol] + Novobiocin [extracellular space] | several | - | k141_108_79 and k141_34_23 | -
PHEMEtiex: Protoheme transport irreversible out via diffusion (periplasm to extracellular) | Protoheme [periplasm] -> Protoheme [extracellular space] | several | - | - | -
PHEMEtonex: Heme ton dependend transport system  extracellular to periplasm | H+ [periplasm] + Protoheme [extracellular space] -> H+ [cytosol] + Protoheme [periplasm] | several | - | k141_93_62 | -